Butirosin and neomycin biosynthesis in Corynebacterium glutamicum (strain R)
Subsystem of Path2Models BMID000000141340, a genome-scale metabolic model of Corynebacterium glutamicum (strain R). It holds 3 reactions and 2 genes.
The model assigns no subsystems; reactions are grouped by the KEGG pathway of their KEGG reaction, so a group may be only a fragment of its pathway. Arrows are two-way because the pipeline did not curate directions.

- H(+) + beta-D-glucose 6-phosphate(2-) + ADP <=> ATP + D-glucopyranose in the intracellular. ATP:D-glucose 6-phosphotransferase (EC 2.7.1.1, 2.7.1.2), encoded by cgR_2067.
- 2 H(+) + flavin mononucleotide + NADPH <=> FMNH2 + NADP(+) in the intracellular. FMNH2:NADP+ oxidoreductase (EC 1.5.1.-, 1.5.1.29, 1.5.1.38, 1.5.1.39), encoded by cgR_1691.
- 2 H(+) + NADH(2-) + flavin mononucleotide <=> FMNH2 + NAD(+) in the intracellular. FMNH2:NAD+ oxidoreductase (EC 1.5.1.-, 1.5.1.29, 1.5.1.39, 1.5.1.41, 1.5.1.42), encoded by cgR_1691.

Genes: cgR_2067, cgR_1691